One subsystem of filtered-Reactions.tbl (DriesClose/Validation-PaRMMoSaHN), a genome-scale metabolic model of an organism or community that the file does not name: 17 reactions and 2 genes.

1. NAD+ phosphohydrolase, EC 3.6.1.23, 3.6.1.9, 3.6.1.19
   H2O + NAD -> 2 H+ + AMP + Nicotinamide ribonucleotide  (cytosol)
   Genes: NOEMGP_07275 or NOEMGP_09805

2. FAD nucleotidohydrolase, EC 3.6.1.23, 3.6.1.9, 3.6.1.19
   H2O + FAD -> 2 H+ + AMP + FMN  (cytosol)
   Genes: NOEMGP_07275 or NOEMGP_09805

3. UDP-glucose glucophosphohydrolase, EC 3.6.1.23, 3.6.1.9, 3.6.1.19
   H2O + UDP-glucose -> 2 H+ + UMP + Glucose-1-phosphate  (cytosol)
   Genes: NOEMGP_07275 or NOEMGP_09805

4. GTP diphosphohydrolase (diphosphate-forming), EC 3.6.1.23, 3.6.1.9, 3.6.1.19
   H2O + GTP -> 2 H+ + PPi + GMP  (cytosol)
   Genes: NOEMGP_07275 or NOEMGP_09805

5. 3'-phosphoadenylyl-sulfate sulfohydrolase, EC 3.6.1.23, 3.6.1.9, 3.6.1.19
   H2O + 3-phosphoadenylylsulfate -> 2 H+ + Adenosine 3-5-bisphosphate + Sulfate  (cytosol)
   Genes: NOEMGP_07275 or NOEMGP_09805

6. Uridine triphosphate pyrophosphohydrolase, EC 3.6.1.23, 3.6.1.9, 3.6.1.19
   H2O + UTP -> 2 H+ + PPi + UMP  (cytosol)
   Genes: NOEMGP_07275 or NOEMGP_09805

7. Inosine 5'-triphosphate pyrophosphohydrolase, EC 3.6.1.23, 3.6.1.9, 3.6.1.19
   H2O + ITP -> 2 H+ + PPi + IMP  (cytosol)
   Genes: NOEMGP_07275 or NOEMGP_09805

8. N6-(1,2-dicarboxyethyl)AMP AMP-lyase (fumarate-forming), EC 4.3.2.2
   Adenylosuccinate <-> AMP + Fumarate  (cytosol)

9. 1-(5'-Phosphoribosyl)-5-amino-4-(N-succinocarboxamide)-imidazole AMP-lyase, EC 4.3.2.2
   SAICAR <-> H+ + Fumarate + AICAR  (cytosol)

10. 2'-Deoxyguanosine 5'-triphosphate diphosphohydrolase, EC 3.6.1.23, 3.6.1.9, 3.6.1.19
   H2O + dGTP -> 2 H+ + PPi + dGMP  (cytosol)
   Genes: NOEMGP_07275 or NOEMGP_09805

11. dUTP nucleotidohydrolase, EC 3.6.1.23, 3.6.1.9, 3.6.1.19
   H2O + dUTP -> 2 H+ + PPi + dUMP  (cytosol)
   Genes: NOEMGP_07275 or NOEMGP_09805

12. XTP pyrophosphohydrolase, EC 3.6.1.23, 3.6.1.9, 3.6.1.19
   H2O + XTP -> 2 H+ + PPi + XMP  (cytosol)
   Genes: NOEMGP_07275 or NOEMGP_09805

13. Deamino-NAD+ nucleotidohydrolase, EC 3.6.1.23, 3.6.1.9, 3.6.1.19
   H2O + Deamido-NAD -> 2 H+ + AMP + Nicotinate ribonucleotide  (cytosol)
   Genes: NOEMGP_07275 or NOEMGP_09805

14. Dephospho-CoA nucleotidohydrolase, EC 3.6.1.23, 3.6.1.9, 3.6.1.19
   H2O + Dephospho-CoA -> 2 H+ + AMP + Phosphopantetheine  (cytosol)
   Genes: NOEMGP_07275 or NOEMGP_09805

15. 2'-Deoxyinosine-5'-triphosphate pyrophosphohydrolase, EC 3.6.1.23, 3.6.1.9, 3.6.1.19
   H2O + dITP -> 2 H+ + PPi + dIMP  (cytosol)
   Genes: NOEMGP_07275 or NOEMGP_09805

16. Dinucleotide nucleotidohydrolase, EC 3.6.1.23, 3.6.1.9, 3.6.1.19
   H2O + Dinucleotide -> 2 Mononucleotide  (cytosol)
   Genes: NOEMGP_07275 or NOEMGP_09805

17. inosine triphosphate pyrophosphatase, EC 3.6.1.23, 3.6.1.9, 3.6.1.19
   H2O + 6-Thioinosine-5'-triphosphate -> H+ + PPi + 6-Thioinosine 5'-monophosphate  (cytosol)
   Genes: NOEMGP_07275 or NOEMGP_09805

Genes: NOEMGP_07275, NOEMGP_09805

Subsystem: dZTP biosynthesis